A KEGG organism pathway
Organism: Nostoc sp. UHCC 0926 (Prokaryotes > Bacteria > Cyanobacteriota > Nostoc)
Derived from the reference map by orthology, which does not show that the pathway is active here.
Only part of this genome's gene assignments is listed here.

## Reactions
- trans,trans-Farnesyl diphosphate => Presqualene diphosphate. 2 trans,trans-Farnesyl diphosphate <=> Diphosphate + Presqualene diphosphate (R00702, EC 2.5.1.21). Catalysed by farnesyl-diphosphate farnesyltransferase: PQG02_15345.
- Presqualene diphosphate => Squalene. Presqualene diphosphate + NADPH + H+ <=> Diphosphate + Squalene + NADP+ (R02872, EC 2.5.1.21). Catalysed by farnesyl-diphosphate farnesyltransferase: PQG02_15345.
- Squalene <=> Diploptene (R07322, EC 5.4.99.17). Catalysed by squalene-hopene/tetraprenyl-beta-curcumene cyclase: shc (PQG02_07370).
- Squalene => Diplopterol. Squalene + H2O <=> Diplopterol (R07323, EC 4.2.1.129). Catalysed by squalene-hopene/tetraprenyl-beta-curcumene cyclase: shc.

This pathway is Sesquiterpenoid and triterpenoid biosynthesis - Nostoc sp. UHCC 0926.
KEGG pathway nosq00909
Class: Metabolism > Metabolism of terpenoids and polyketides

Sesquiterpenoids (C15 terpenoids) are a group of terpenoids consisting of three isoprene units. They are derive from farnesyl diphosphate (FPP) and can be cyclized to produce various skeletal structures. Sesquiterpenoid biosynthesis begins with the loss of diphosphate from FPP under the action of sesquiterpene synthesis enzymes, generating an allylic cation that is highly susceptible to intramolecular attacks. Cyclization of the farnesyl cation may take place onto either of the remaining double bonds with the result that 6-, 10-, or 11-membered rings may be formed. Many sesquiterpenoids have been isolated from plants, fungi, marine organisms, and Streptomyces species. This map shows a few examples of acyclic and cyclic sesquiterpenoids.
